filtered-Reactions.tbl (DriesClose/Validation-PaRMMoSaHN): streptorubin B biosynthesis
Organism: an organism or community that the file does not name
47 reactions and 6 genes.

1. Dodecanoyl-[acyl-carrier protein]:malonyl-CoA C-acyltransferase(decarboxylating, oxoacyl- and enoyl-reducing), EC 1.3.1.9
   H+ + NADH + (2E)-Dodecenoyl-[acp] → NAD + Dodecanoyl-ACP  (cytosol)
   Genes: KDHFCO_02875 or KDHFCO_09475

2. dodecanoyl-[acyl-carrier-protein]:malonyl-[acyl-carrier-protein] C-acyltransferase (decarboxylating), EC 2.3.1.180
   H+ + Dodecanoyl-ACP + Malonyl-acyl-carrierprotein- → CO2 + 3-oxotetradecanoyl-acp + ACP  (cytosol)
   Genes: KDHFCO_09245 or KDHFCO_09265 or KDHFCO_09475

3. acetyl-CoA:[acyl-carrier-protein] S-acetyltransferase, EC 2.3.1.180
   Acetyl-CoA + ACP ⇌ CoA + Acetyl-ACP  (cytosol)
   Genes: KDHFCO_09265 or KDHFCO_09475

4. Acyl-[acyl-carrier-protein]:malonyl-[acyl-carrier-protein] C-acyltransferase (decarboxylating), EC 2.3.1.180
   H+ + Malonyl-acyl-carrierprotein- + Acetyl-ACP → CO2 + Acetoacetyl-ACP + ACP  (cytosol)
   Genes: KDHFCO_09245 or KDHFCO_09265 or KDHFCO_09475

5. (3R)-3-Hydroxybutanoyl-[acyl-carrier-protein] hydro-lyase, EC 4.2.1.59, 4.2.1.58, 4.2.1.60, 4.2.1.61
   (R)-3-Hydroxybutanoyl-[acyl-carrier protein] → H2O + But-2-enoyl-[acyl-carrier protein]  (cytosol)
   Genes: KDHFCO_02870 or KDHFCO_09235

6. Butyryl-[acyl-carrier protein]:malonyl-CoA C-acyltransferase(decarboxylating, oxoacyl- and enoyl-reducing), EC 1.3.1.9
   H+ + NADH + But-2-enoyl-[acyl-carrier protein] → NAD + Butyryl-ACP  (cytosol)
   Genes: KDHFCO_02875 or KDHFCO_09475

7. butyryl-[acyl-carrier protein]:malonyl-[acyl-carrier-protein] C-acyltransferase (decarboxylating), EC 2.3.1.180
   H+ + Butyryl-ACP + Malonyl-acyl-carrierprotein- → CO2 + 3-Oxohexanoyl-[acp] + ACP  (cytosol)
   Genes: KDHFCO_09245 or KDHFCO_09265 or KDHFCO_09475

8. 3-hydroxyacyl-[acyl-carrier-protein] dehydratase (n-C4:0), EC 4.2.1.59, 4.2.1.58, 4.2.1.60, 4.2.1.61
   (R)-3-Hydroxyacyl-[acyl-carrier protein] ⇌ H2O + But-2-enoyl-[acyl-carrier protein]  (cytosol)
   Genes: KDHFCO_02870 or KDHFCO_09235

9. (3R)-3-Hydroxybutanoyl-[acyl-carrier-protein] hydro-lyase, EC 4.2.1.59, 4.2.1.58, 4.2.1.60, 4.2.1.61
   D-3-Hydroxyhexanoyl-[acp] ⇌ H2O + (2E)-Hexenoyl-[acp]  (cytosol)
   Genes: KDHFCO_02870 or KDHFCO_09235 or KDHFCO_09475

10. Hexanoyl-[acyl-carrier protein]:malonyl-CoA C-acyltransferase(decarboxylating, oxoacyl- and enoyl-reducing), EC 1.3.1.9
   H+ + NADH + (2E)-Hexenoyl-[acp] → NAD + Hexanoyl-ACP  (cytosol)
   Genes: KDHFCO_02875 or KDHFCO_09475

11. hexanoyl-[acyl-carrier protein]:malonyl-[acyl-carrier-protein] C-acyltransferase (decarboxylating), EC 2.3.1.180
   H+ + Hexanoyl-ACP + Malonyl-acyl-carrierprotein- → CO2 + 3-oxooctanoyl-acp + ACP  (cytosol)
   Genes: KDHFCO_09245 or KDHFCO_09265 or KDHFCO_09475

12. (3R)-3-Hydroxypalmitoyl-[acyl-carrier-protein] hydro-lyase, EC 4.2.1.59, 4.2.1.58, 4.2.1.60, 4.2.1.61
   R-3-hydroxypalmitoyl-acyl-carrierprotein- ⇌ H2O + (2E)-Hexadecenoyl-[acp]  (cytosol)
   Genes: KDHFCO_02870 or KDHFCO_09235 or KDHFCO_09475

13. Hexadecanoyl-[acyl-carrier protein]:malonyl-CoA C-acyltransferase(decarboxylating, oxoacyl- and enoyl-reducing), EC 1.3.1.9
   H+ + NADH + (2E)-Hexadecenoyl-[acp] → NAD + hexadecanoyl-acp  (cytosol)
   Genes: KDHFCO_02875 or KDHFCO_09475

14. trans hexadecenoyl-[acp] reductase, EC 1.3.1.9
   H+ + NADH + (2E)-Hexadecenoyl-[acp] → NAD + Palmitoyl-ACP  (cytosol)
   Genes: KDHFCO_02875

15. 3-oxoacyl-[acyl-carrier-protein] synthase (n-C18:0), EC 2.3.1.179, 2.3.1.41
   H+ + Malonyl-acyl-carrierprotein- + Palmitoyl-ACP → CO2 + ACP + 3-Oxooctadecanoyl-[acyl-carrier protein]  (cytosol)
   Genes: KDHFCO_09245

16. (3R)-3-Hydroxybutanoyl-[acyl-carrier-protein] hydro-lyase, EC 4.2.1.59, 4.2.1.58, 4.2.1.60, 4.2.1.61
   (R)-3-Hydroxydecanoyl-[acyl-carrier protein] ⇌ H2O + (2E)-Decenoyl-[acp]  (cytosol)
   Genes: KDHFCO_02870 or KDHFCO_09235 or KDHFCO_09475

17. Decanoyl-[acyl-carrier protein]:malonyl-CoA C-acyltransferase(decarboxylating, oxoacyl- and enoyl-reducing), EC 1.3.1.9
   H+ + NADH + (2E)-Decenoyl-[acp] → NAD + Decanoyl-ACP  (cytosol)
   Genes: KDHFCO_02875 or KDHFCO_09475

18. Decanoyl-[acyl-carrier protein]:malonyl-[acyl-carrier-protein] C-acyltransferase (decarboxylating), EC 2.3.1.180
   H+ + Decanoyl-ACP + Malonyl-acyl-carrierprotein- → CO2 + 3-oxododecanoyl-acp + ACP  (cytosol)
   Genes: KDHFCO_09245 or KDHFCO_09265 or KDHFCO_09475

19. (3R)-3-Hydroxybutanoyl-[acyl-carrier-protein] hydro-lyase, EC 4.2.1.59, 4.2.1.58, 4.2.1.60, 4.2.1.61
   (R)-3-Hydroxyoctanoyl-[acyl-carrier protein] → H2O + (2E)-Octenoyl-[acp]  (cytosol)
   Genes: KDHFCO_02870 or KDHFCO_09235 or KDHFCO_09475

20. Octanoyl-[acyl-carrier protein]:malonyl-CoA C-acyltransferase(decarboxylating, oxoacyl- and enoyl-reducing), EC 1.3.1.9
   H+ + NADH + (2E)-Octenoyl-[acp] → NAD + Octanoyl-ACP  (cytosol)
   Genes: KDHFCO_02875 or KDHFCO_09475

21. Octanoyl-[acyl-carrier protein]:malonyl-[acyl-carrier-protein] C-acyltransferase (decarboxylating), EC 2.3.1.180
   H+ + Octanoyl-ACP + Malonyl-acyl-carrierprotein- → CO2 + 3-oxodecanoyl-acp + ACP  (cytosol)
   Genes: KDHFCO_09245 or KDHFCO_09265 or KDHFCO_09475

22. (3R)-3-Hydroxypalmitoyl-[acyl-carrier-protein] hydro-lyase, EC 4.2.1.59, 4.2.1.58, 4.2.1.60, 4.2.1.61
   HMA ⇌ H2O + (2E)-Tetradecenoyl-[acp]  (cytosol)
   Genes: KDHFCO_02870 or KDHFCO_09235 or KDHFCO_09475

23. Tetradecanoyl-[acyl-carrier protein]:malonyl-CoA C-acyltransferase(decarboxylating, oxoacyl- and enoyl-reducing), EC 1.3.1.9
   H+ + NADH + (2E)-Tetradecenoyl-[acp] → NAD + Myristoyl-ACP  (cytosol)
   Genes: KDHFCO_02875 or KDHFCO_09475

24. Tetradecanoyl-[acyl-carrier protein]:malonyl-[acyl-carrier-protein] C-acyltransferase (decarboxylating), EC 2.3.1.180
   H+ + Myristoyl-ACP + Malonyl-acyl-carrierprotein- → CO2 + 3-oxohexadecanoyl-acp + ACP  (cytosol)
   Genes: KDHFCO_09245 or KDHFCO_09265 or KDHFCO_09475

25. acyl-[acyl-carrier-protein]:NAD+ oxidoreductase, EC 1.3.1.9
   H+ + NADH + trans-2,3-Dehydroacyl-[acyl-carrier protein] → NAD + Acyl-[acyl-carrier protein]  (cytosol)
   Genes: KDHFCO_02875

26. (3R)-3-Hydroxypalmitoyl-[acyl-carrier protein] hydro-lyase, EC 4.2.1.59, 4.2.1.58, 4.2.1.60, 4.2.1.61
   R-3-hydroxypalmitoyl-acyl-carrierprotein- ⇌ H2O + 2-Hexadecenoyl-[acyl-carrier protein]  (cytosol)
   Genes: KDHFCO_02870 or KDHFCO_09235

27. rxn07579, EC 1.3.1.9
   H+ + NADH + (2E)-Octadecenoyl-[acp] → NAD + Stearoyl-[acyl-carrier protein]  (cytosol)
   Genes: KDHFCO_02875

28. 3-hydroxyacyl-[acyl-carrier-protein] dehydratase (n-C12:1), EC 4.2.1.59, 4.2.1.58, 4.2.1.60, 4.2.1.61
   (R)-3-hydroxy-cis-dodec-5-enoyl-[acyl-carrier protein] → H2O + trans-3-cis-5-dodecenoyl-[acyl-carrier protein]  (cytosol)
   Genes: KDHFCO_02870 or KDHFCO_09235

29. enoyl-[acyl-carrier-protein] reductase (NADH) (n-C12:1), EC 1.3.1.9
   H+ + NADH + trans-3-cis-5-dodecenoyl-[acyl-carrier protein] ⇌ NAD + cis-dodec-5-enoyl-[acyl-carrier protein]  (cytosol)
   Genes: KDHFCO_02875

30. 3-oxoacyl-[acyl-carrier-protein] synthase (n-C14:1), EC 2.3.1.179, 2.3.1.41
   H+ + Malonyl-acyl-carrierprotein- + cis-dodec-5-enoyl-[acyl-carrier protein] → CO2 + ACP + 3-oxo-cis-myristol-7-eoyl-[acyl-carrier protein]  (cytosol)
   Genes: KDHFCO_09245

31. 3-hydroxyacyl-[acyl-carrier-protein] dehydratase (n-C14:1), EC 4.2.1.59, 4.2.1.58, 4.2.1.60, 4.2.1.61
   (R)-3-hydroxy-cis-myristol-7-eoyl-[acyl-carrier protein] → H2O + trans-3-cis-7-myristoleoyl-[acyl-carrier protein]  (cytosol)
   Genes: KDHFCO_02870 or KDHFCO_09235

32. enoyl-[acyl-carrier-protein] reductase (NADH) (n-C14:1), EC 1.3.1.9
   H+ + NADH + trans-3-cis-7-myristoleoyl-[acyl-carrier protein] ⇌ NAD + Tetradecenoyl-ACP  (cytosol)
   Genes: KDHFCO_02875

33. 3-oxoacyl-[acyl-carrier-protein] synthase (n-C16:1), EC 2.3.1.179, 2.3.1.41
   H+ + Malonyl-acyl-carrierprotein- + Tetradecenoyl-ACP → CO2 + ACP + 3-oxo-cis-palm-9-eoyl-[acyl-carrier protein]  (cytosol)
   Genes: KDHFCO_09245

34. 3-hydroxyacyl-[acyl-carrier-protein] dehydratase (n-C16:1), EC 4.2.1.59, 4.2.1.58, 4.2.1.60, 4.2.1.61
   (R)-3-hydroxy-cis-palm-9-eoyl-[acyl-carrier protein] → H2O + trans-3-cis-9-palmitoleoyl-[acyl-carrier protein]  (cytosol)
   Genes: KDHFCO_02870 or KDHFCO_09235

35. enoyl-[acyl-carrier-protein] reductase (NADH) (n-C16:1), EC 1.3.1.9
   H+ + NADH + trans-3-cis-9-palmitoleoyl-[acyl-carrier protein] ⇌ NAD + Hexadecenoyl-ACP  (cytosol)
   Genes: KDHFCO_02875

36. 3-oxoacyl-[acyl-carrier-protein] synthase (n-C18:1), EC 2.3.1.179, 2.3.1.41
   H+ + Malonyl-acyl-carrierprotein- + Hexadecenoyl-ACP → CO2 + ACP + 3-oxo-cis-vacc-11-enoyl-[acyl-carrier protein]  (cytosol)
   Genes: KDHFCO_09245

37. 3-hydroxyacyl-[acyl-carrier-protein] dehydratase (n-C18:0), EC 4.2.1.59, 4.2.1.58, 4.2.1.60, 4.2.1.61
   R-3-Hydroxyoctadecanoyl-acyl-carrierprotein- → H2O + trans-octadec-2-enoyl-[acyl-carrier protein]  (cytosol)
   Genes: KDHFCO_02870 or KDHFCO_09235

38. 3-hydroxyacyl-[acyl-carrier-protein] dehydratase (n-C18:1), EC 4.2.1.59, 4.2.1.58, 4.2.1.60, 4.2.1.61
   (R)-3-hydroxy-cis-vacc-11-enoyl-[acyl-carrier protein] → H2O + trans-3-cis-11-vacceoyl-[acyl-carrier protein]  (cytosol)
   Genes: KDHFCO_02870 or KDHFCO_09235

39. enoyl-[acyl-carrier-protein] reductase (NADH) (n-C18:1), EC 1.3.1.9
   H+ + NADH + trans-3-cis-11-vacceoyl-[acyl-carrier protein] ⇌ NAD + Octadecenoyl-ACP  (cytosol)
   Genes: KDHFCO_02875

40. 3-oxoacyl-[acyl-carrier-protein] synthase (n-C12:1), EC 2.3.1.179, 2.3.1.41
   H+ + Malonyl-acyl-carrierprotein- + cis-dec-3-enoyl-[acyl-carrier protein] → CO2 + ACP + 3-oxo-cis-dodec-5-enoyl-[acyl-carrier protein]  (cytosol)
   Genes: KDHFCO_09245

41. beta-ketoacyl-ACP synthase (2), EC 2.3.1.180
   H+ + Acetyl-CoA + Malonyl-acyl-carrierprotein- → CO2 + CoA + Acetoacetyl-ACP  (cytosol)
   Genes: KDHFCO_09265

42. b-ketoacyl synthetase (Iso-C14:0), EC 2.3.1.179, 2.3.1.41
   12 H+ + 8 NADPH + 4 Malonyl-acyl-carrierprotein- + Iso-C6:0 ACP → 4 H2O + 4 CO2 + 8 NADP + 4 ACP + Iso-C14:0 ACP  (cytosol)
   Genes: KDHFCO_09245

43. b-ketoacyl synthetase (Iso-C15:0), EC 2.3.1.179, 2.3.1.41
   12 H+ + 8 NADPH + 4 Malonyl-acyl-carrierprotein- + Iso-C7:0 ACP → 4 H2O + 4 CO2 + 8 NADP + 4 ACP + iso-C15:0 ACP  (cytosol)
   Genes: KDHFCO_09245

44. b-ketoacyl synthetase (C15:0), EC 2.3.1.179, 2.3.1.41
   15 H+ + 10 NADPH + 5 Malonyl-acyl-carrierprotein- + Fatty Acid (n-C5:0 ACP) → 5 H2O + 5 CO2 + 10 NADP + 5 ACP + pentadecanoyl-ACP (n-C15:0ACP)  (cytosol)
   Genes: KDHFCO_09245

45. b-ketoacyl synthetase (Iso-C16:0), EC 2.3.1.179, 2.3.1.41
   15 H+ + 10 NADPH + 5 Malonyl-acyl-carrierprotein- + Iso-C6:0 ACP → 5 H2O + 5 CO2 + 10 NADP + 5 ACP + Iso-C16:0 ACP  (cytosol)
   Genes: KDHFCO_09245

46. b-ketoacyl synthetase (C17:0), EC 2.3.1.179, 2.3.1.41
   18 H+ + 12 NADPH + 6 Malonyl-acyl-carrierprotein- + Fatty Acid (n-C5:0 ACP) → 6 H2O + 6 CO2 + 12 NADP + 6 ACP + heptadecanoyl-ACP (n-C17:0ACP)  (cytosol)
   Genes: KDHFCO_09245

47. MALONYL-ACPDECARBOX-RXN, EC 2.3.1.179, 2.3.1.41
   H+ + Malonyl-acyl-carrierprotein- → CO2 + Acetyl-ACP  (cytosol)
   Genes: KDHFCO_09245